Purine metabolism in Ruminococcus sp. A254.MGS-254 & CAG:254 (metagenomic species pangenome msp_0178)
Subsystem of Gut microbiome atlas model msp_0178, a genome-scale metabolic model of Ruminococcus sp. A254.MGS-254 & CAG:254 (metagenomic species pangenome msp_0178). It holds 61 reactions.
The model file names no subsystems; reactions are grouped by the subsystem or pathway that their identifiers have in BiGG, VMH, KEGG or MetaCyc, so a group may be only a fragment of its pathway.

1. ATP phosphohydrolase (protein-secreting) (rxn00062), EC 3.6.1.3, 3.6.1.5, 3.6.1.8, 3.6.1.15, 3.6.3.1, 3.6.3.2, 3.6.3.3, 3.6.3.4, 3.6.3.5, 3.6.3.6, 3.6.3.7, 3.6.3.8, 3.6.3.9, 3.6.3.10, 3.6.3.11, 3.6.3.12, 3.6.3.14, 3.6.3.15, 3.6.3.16, 3.6.3.17, 3.6.3.18, 3.6.3.19, 3.6.3.20, 3.6.3.21, 3.6.3.22, 3.6.3.23, 3.6.3.24, 3.6.3.25, 3.6.3.26, 3.6.3.27, 3.6.3.28, 3.6.3.29, 3.6.3.30, 3.6.3.31, 3.6.3.32, 3.6.3.33, 3.6.3.34, 3.6.3.35, 3.6.3.36, 3.6.3.37, 3.6.3.38, 3.6.3.39, 3.6.3.40, 3.6.3.41, 3.6.3.42, 3.6.3.43, 3.6.3.44, 3.6.3.46, 3.6.3.47, 3.6.3.48, 3.6.3.49, 3.6.3.50, 3.6.3.51, 3.6.3.52, 3.6.3.53, 3.6.4.1, 3.6.4.2, 3.6.4.3, 3.6.4.4, 3.6.4.5, 3.6.4.6, 3.6.4.7, 3.6.4.8, 3.6.4.9, 3.6.4.10, 3.6.4.11, 3.6.1.-
   H2O + ATP → ADP + Phosphate + H+  (cytosol)

2. ATP pyrophosphate-lyase (cyclizing) (rxn00065), EC 4.6.1.1
   ATP → PPi + cAMP  (cytosol)

3. ATP:AMP phosphotransferase (rxn00097), EC 2.7.4.3
   ATP + AMP ⇌ 2 ADP  (cytosol)

4. AMP phosphoribohydrolase (rxn00131), EC 3.2.2.4
   H2O + AMP ⇌ ribose-5-phosphate + Adenine  (cytosol)

5. AMP:pyrophosphate phosphoribosyltransferase (rxn00139), EC 2.4.2.7, 2.4.2.8
   PRPP + Adenine → PPi + AMP  (cytosol)

6. Adenosine:orthophosphate ribosyltransferase (rxn01138), EC 2.4.2.1
   Phosphate + H+ + Adenosine ⇌ Adenine + Ribose 1-phosphate  (cytosol)

7. Deoxyadenosine:orthophosphate ribosyltransferase (rxn01859), EC 2.4.2.1, 2.4.2.4
   Phosphate + H+ + Deoxyadenosine ⇌ Adenine + deoxyribose-1-phosphate  (cytosol)

8. Deoxyguanosine:orthophosphate ribosyltransferase (rxn01446), EC 2.4.2.1, 2.4.2.4
   Phosphate + H+ + Deoxyguanosine ⇌ Guanine + deoxyribose-1-phosphate  (cytosol)

9. GMP:pyrophosphate phosphoribosyltransferase (rxn00915), EC 2.4.2.7, 2.4.2.8, 2.4.2.22
   PRPP + Guanine → PPi + GMP  (cytosol)

10. ATP:(d)GMP phosphotransferase (rxn00239), EC 2.7.4.8
   ATP + GMP ⇌ ADP + GDP  (cytosol)

11. Guanosine 5'-monophosphate phosphohydrolase (rxn00913), EC 3.1.3.5, 3.1.3.5
   H2O + GMP → Phosphate + H+ + Guanosine  (cytosol)

12. guanosine:orthophosphate ribosyltransferase (rxn01548), EC 2.4.2.1, 2.4.2.15
   Phosphate + H+ + Guanosine ⇌ Guanine + Ribose 1-phosphate  (cytosol)

13. inosine:orthophosphate ribosyltransferase (rxn01358), EC 2.4.2.1, 2.4.2.15
   Phosphate + H+ + Inosine ⇌ HYXN + Ribose 1-phosphate  (cytosol)

14. IMP:pyrophosphate phosphoribosyltransferase (rxn00836), EC 2.4.2.8
   PRPP + HYXN → PPi + IMP  (cytosol)

15. Inosine 5'-monophosphate phosphohydrolase (rxn00831), EC 3.1.3.5, 3.1.3.5
   H2O + IMP → Phosphate + H+ + Inosine  (cytosol)

16. IMP 1,2-hydrolase (decyclizing) (rxn00832), EC 3.5.4.10
   H2O + IMP ⇌ FAICAR  (cytosol)

17. IMP:NAD+ oxidoreductase (rxn00834), EC 1.1.1.205
   H2O + NAD + IMP ⇌ NADH + H+ + XMP  (cytosol)

18. Xanthosine-5'-phosphate:ammonia ligase (AMP-forming) (rxn00916), EC 6.3.4.1, 6.3.5.2
   ATP + NH3 + XMP ⇌ PPi + AMP + H+ + GMP  (cytosol)

19. Xanthosine-5'-phosphate:L-glutamine amido-ligase (AMP-forming) (rxn00917), EC 6.3.5.2
   H2O + ATP + L-Glutamine + XMP → PPi + AMP + L-Glutamate + H+ + GMP  (cytosol)

20. Xanthosine 5'-phosphate phosphohydrolase (rxn01961), EC 3.1.3.5, 3.1.3.5
   H2O + XMP → Phosphate + H+ + Xanthosine  (cytosol)

21. Xanthosine:orthophosphate ribosyltransferase (rxn01649), EC 2.4.2.1
   Phosphate + H+ + Xanthosine ⇌ XAN + Ribose 1-phosphate  (cytosol)

22. XMP:pyrophosphate phosphoribosyltransferase (rxn01544), EC 2.4.2.22, 2.4.2.8
   PRPP + XAN → PPi + XMP  (cytosol)

23. IMP:L-aspartate ligase (GDP-forming) (rxn00838), EC 6.3.4.4
   GTP + L-Aspartate + IMP ⇌ Phosphate + GDP + 2 H+ + Adenylosuccinate  (cytosol)

24. N6-(1,2-Dicarboxyethyl)AMP AMP-lyase (rxn00800), EC 4.3.2.2
   Adenylosuccinate ⇌ AMP + Fumarate  (cytosol)

25. 1-(5'-Phosphoribosyl)-5-amino-4-(N-succinocarboxamide)-imidazole (rxn03136), EC 4.3.2.2
   SAICAR ⇌ Fumarate + AICAR  (cytosol)

26. 10-Formyltetrahydrofolate:5'-phosphoribosyl-5-amino-4- (rxn03137), EC 2.1.2.3
   10-Formyltetrahydrofolate + AICAR → Tetrahydrofolate + FAICAR  (cytosol)

27. Deoxyinosine:orthophosphate ribosyltransferase (rxn01985), EC 2.4.2.1, 2.4.2.4
   Phosphate + H+ + Deoxyinosine ⇌ HYXN + deoxyribose-1-phosphate  (cytosol)

28. Adenosine 5'-monophosphate phosphohydrolase (rxn00132), EC 3.1.3.5, 3.1.3.5
   H2O + AMP → Phosphate + H+ + Adenosine  (cytosol)

29. P1,P4-Bis(5'-adenosyl) tetraphosphate nucleotidohydrolase (rxn00133), EC 3.6.1.17
   H2O + AppppA → ATP + AMP  (cytosol)

30. Guanosine 5'-triphosphate pyrophosphohydrolase (rxn00301), EC 3.6.1.8, 3.6.1.19
   H2O + GTP → PPi + GMP  (cytosol)

31. ATP:GTP 3'-pyrophosphotransferase (rxn00303), EC 2.7.6.5
   ATP + GTP → AMP + Guanosine 5'-triphosphate,3'-diphosphate  (cytosol)

32. Guanosine 3'-diphosphate 5'-triphosphate 5'-phosphohydrolase (rxn02449), EC 3.6.1.11, 3.6.1.40
   H2O + Guanosine 5'-triphosphate,3'-diphosphate → Phosphate + H+ + Guanosine 3',5'-bis(diphosphate)  (cytosol)

33. GTP:pyruvate O2-phosphotransferase (rxn00304), EC 2.7.1.40
   GDP + Phosphoenolpyruvate → Pyruvate + GTP  (cytosol)

34. GTP pyrophosphate-lyase (cyclizing) (rxn00307), EC 4.6.1.1, 4.6.1.2
   GTP → PPi + cGMP  (cytosol)

35. ATP:sulfate adenylyltransferase (rxn00379), EC 2.7.7.4
   ATP + Sulfate + H+ → PPi + APS  (cytosol)

36. ATP:adenylylsulfate 3'-phosphotransferase (rxn00361), EC 2.7.1.25
   ATP + APS → ADP + 3-phosphoadenylylsulfate  (cytosol)

37. Inosine 5'-triphosphate pyrophosphohydrolase (rxn00514), EC 3.6.1.8, 3.6.1.19
   H2O + ITP → PPi + IMP  (cytosol)

38. ADPribose ribophosphohydrolase (rxn00775), EC 3.6.1.13
   H2O + ADPribose → AMP + ribose-5-phosphate  (cytosol)

39. 5-Phosphoribosylamine:pyrophosphate phosphoribosyltransferase (rxn00790), EC 2.4.2.14
   H2O + L-Glutamine + PRPP → PPi + L-Glutamate + 5-Phosphoribosylamine  (cytosol)

40. 5-Phospho-D-ribosylamine:glycine ligase (ADP-forming) (rxn02895), EC 6.3.4.13
   ATP + Glycine + 5-Phosphoribosylamine → ADP + Phosphate + H+ + GAR  (cytosol)

41. 10-Formyltetrahydrofolate:5'-phosphoribosylglycinamide (rxn03004), EC 2.1.2.2
   10-Formyltetrahydrofolate + GAR → H+ + Tetrahydrofolate + N-Formyl-GAR  (cytosol)

42. 5'-Phosphoribosylformylglycinamide:L-glutamine amido-ligase (rxn03084), EC 6.3.5.3
   H2O + ATP + L-Glutamine + N-Formyl-GAR → ADP + Phosphate + L-Glutamate + H+ + 5'-Phosphoribosylformylglycinamidine  (cytosol)

43. 2-(Formamido)-N1-(5-phosphoribosyl)acetamidine cyclo-ligase (rxn02937), EC 6.3.3.1
   ATP + 5'-Phosphoribosylformylglycinamidine ⇌ ADP + Phosphate + H+ + AIR  (cytosol)

44. P1,P4-Bis(5'-nucleosyl)-tetraphosphate nucleotidohydrolase (rxn00918), EC 3.6.1.17
   H2O + GppppG → GTP + GMP  (cytosol)

45. P1,P4-Bis(5'-nucleosyl)-tetraphosphate nucleotidohydrolase (rxn02020), EC 3.6.1.17
   H2O + XppppX → XMP + XTP  (cytosol)

46. XTP pyrophosphohydrolase (rxn01962), EC 3.6.1.19
   H2O + XTP → PPi + XMP  (cytosol)

47. 2'-Deoxyinosine-5'-triphosphate pyrophosphohydrolase (rxn02518), EC 3.6.1.19
   H2O + dITP → PPi + dIMP  (cytosol)

48. 2',3'-Cyclic AMP 3'-nucleotidohydrolase (rxn02521), EC 3.1.4.16
   H2O + 2',3'-Cyclic AMP → 3'-AMP  (cytosol)

49. 3'-Adenosine monophosphate phosphohydrolase (rxn01139), EC 3.1.3.6
   H2O + 3'-AMP → Phosphate + H+ + Adenosine  (cytosol)

50. 1-(5'-Phosphoribosyl)-5-amino-4-imidazolecarboxamide:pyrophosphate (rxn03039), EC 2.4.2.7
   PRPP + 5-Amino-4-imidazolecarboxyamide → PPi + AICAR  (cytosol)

51. 1-(5-Phosphoribosyl)-5-amino-4-carboxyimidazole:L-aspartate ligase (rxn03147), EC 6.3.2.6
   ATP + L-Aspartate + 5'-Phosphoribosyl-4-carboxy-5-aminoimidazole → ADP + Phosphate + 2 H+ + SAICAR  (cytosol)

52. 2',3'-Cyclic GMP 3'-nucleotidohydrolase (rxn03483), EC 3.1.4.16
   H2O + 2',3'-Cyclic GMP → Gp  (cytosol)

53. Guanosine 3'-phosphate phosphohydrolase (rxn01549), EC 3.1.3.6
   H2O + Gp → Phosphate + H+ + Guanosine  (cytosol)

54. 5-carboxyamino-1-(5-phospho-D-ribosyl)imidazole carboxymutase (rxn05115), EC 5.4.99.18
   5'-Phosphoribosyl-4-carboxy-5-aminoimidazole → H+ + 5-phosphoribosyl-5-carboxyaminoimidazole  (cytosol)

55. Ribonucleotide reductase: GDP (rxn05233), EC 1.17.4.1
   GDP + trdrd → H2O + dGDP + trdox  (cytosol)

56. dATP:pyruvate O2-phosphotransferase (rxn01354), EC 2.7.1.40
   Phosphoenolpyruvate + dGDP → Pyruvate + dGTP  (cytosol)

57. 2'-Deoxyguanosine 5'-triphosphate pyrophosphohydrolase (rxn01351), EC 3.6.1.19
   H2O + dGTP → PPi + dGMP  (cytosol)

58. 2'-Deoxyguanosine 5'-monophosphate phosphohydrolase (rxn01445), EC 3.1.3.5, 3.1.3.5
   H2O + dGMP → Phosphate + H+ + Deoxyguanosine  (cytosol)

59. dGTP triphosphohydrolase (rxn01352), EC 3.1.5.1
   H+ + Deoxyguanosine + Triphosphate → H2O + dGTP  (cytosol)

60. ATP:(d)GMP phosphotransferase (rxn01509), EC 2.7.4.12, 2.7.4.8
   ATP + dGMP ⇌ ADP + dGDP  (cytosol)

61. Ribonucleotide reductase: GTP (rxn05234), EC 1.17.4.2
   GTP + trdrd → H2O + dGTP + trdox  (cytosol)